Cardiolipin Biosynthesis CL(a-13:0/a-13:0/i-12:0/i-20:0)[rac] (SMP0356278)

Organism: Homo sapiens
Category: Metabolite Pathway / Metabolic

Description
Cardiolipin (CL) is an important component of the inner mitochondrial membrane where it constitutes about 20% of the total lipid composition. It is essential for the optimal function of numerous enzymes that are involved in mitochondrial energy metabolism (Wikipedia). Cardiolipin biosynthesis occurs mainly in the mitochondria, but there also exists an alternative synthesis route for CDP-diacylglycerol that takes place in the endoplasmic reticulum. This second route may supplement this pathway. All membrane-localized enzymes are coloured dark green in the image. First, dihydroxyacetone phosphate (or glycerone phosphate) from glycolysis is used by the cytosolic enzyme glycerol-3-phosphate dehydrogenase [NAD(+)] to synthesize sn-glycerol 3-phosphate. Second, the mitochondrial outer membrane enzyme glycerol-3-phosphate acyltransferase esterifies an acyl-group to the sn-1 position of sn-glycerol 3-phosphate to form 1-acyl-sn-glycerol 3-phosphate (lysophosphatidic acid or LPA). Third, the enzyme 1-acyl-sn-glycerol-3-phosphate acyltransferase converts LPA into phosphatidic acid (PA or 1,2-diacyl-sn-glycerol 3-phosphate) by esterifying an acyl-group to the sn-2 position of the glycerol backbone. PA is then transferred to the inner mitochondrial membrane to continue cardiolipin synthesis. Fourth, magnesium-dependent phosphatidate cytidylyltransferase catalyzes the conversion of PA into CDP-diacylglycerol. Fifth, CDP-diacylglycerol--glycerol-3-phosphate 3-phosphatidyltransferase synthesizes phosphatidylglycerophosphate (PGP). Sixth, phosphatidylglycerophosphatase and protein-tyrosine phosphatase dephosphorylates PGP to form phosphatidylglycerol (PG). Last, cardiolipin synthase catalyzes the synthesis of cardiolipin by transferring a phosphatidyl group from a second CDP-diacylglycerol to PG. It requires a divalent metal cation cofactor.

Proteins
Glycerol-3-phosphate dehydrogenase [NAD(+)], cytoplasmic (GPD1, P21695); 1-Acyl-sn-glycerol-3-phosphate acyltransferase epsilon (AGPAT5, Q9NUQ2); Phosphatidate cytidylyltransferase 2 (CDS2, O95674); CDP-diacylglycerol--glycerol-3-phosphate 3-phosphatidyltransferase, mitochondrial (PGS1, Q32NB8); Phosphatidylglycerophosphatase and protein-tyrosine phosphatase 1 (PTPMT1, Q8WUK0); Cardiolipin synthase (CRLS1, Q9UJA2); Glycerol-3-phosphate acyltransferase

Genes in the diagram
GPAM

Metabolites
Anteisotridecanoyl-CoA; CDP-DG(a-13:0/a-13:0); CDP-DG(i-12:0/i-20:0); Coenzyme A; Cytidine monophosphate; Cytidine triphosphate; Dihydroxyacetone phosphate; Glycerol 3-phosphate; Hydrogen Ion; LysoPA(a-13:0/0:0); NAD; NADH; PA(a-13:0/a-13:0); PG(16:0/16:0); PGP(a-13:0/a-13:0); Phosphate; Pyrophosphate; Water

Reactions among these elements
1. Dihydroxyacetone phosphate + NADH => Glycerol 3-phosphate + NAD; catalysed by Glycerol-3-phosphate dehydrogenase [NAD(+)], cytoplasmic (GPD1)
2. Anteisotridecanoyl-CoA + Glycerol 3-phosphate => Coenzyme A + LysoPA(a-13:0/0:0); catalysed by Glycerol-3-phosphate acyltransferase (GPAM)
3. LysoPA(a-13:0/0:0) + Anteisotridecanoyl-CoA => PA(a-13:0/a-13:0) + Coenzyme A; catalysed by 1-Acyl-sn-glycerol-3-phosphate acyltransferase epsilon (AGPAT5)
4. Cytidine triphosphate + PA(a-13:0/a-13:0) => Pyrophosphate + CDP-DG(a-13:0/a-13:0); catalysed by Phosphatidate cytidylyltransferase 2 (CDS2)
5. CDP-DG(a-13:0/a-13:0) + Glycerol 3-phosphate => PGP(a-13:0/a-13:0) + Cytidine monophosphate; catalysed by CDP-diacylglycerol--glycerol-3-phosphate 3-phosphatidyltransferase, mitochondrial (PGS1)

References
PMID 16678169, PMID 21173190, PMID 22409430, PMID 16460752, PMID 24549054, PMID 7772607, PMID 14702039, PMID 17974005